trehalose degradation VI (periplasmic) in Enterobacter hormaechei
Subsystem of Enterobacter-Hormaechei (paromita98/RECONSTRUCTION-OF-GENOME-SCALE-METABOLIC-MODEL), a genome-scale metabolic model of Enterobacter hormaechei. It holds 5 reactions and 3 genes.

1. alpha,alpha-Trehalose glucohydrolase (rxn00007_c0), EC 3.2.1.28
   H2O + TRHL → 2 D-Glucose  (cytosol)
   Genes: NZ_CP035385_1_2762849_2764342 or NZ_CP035385_1_4564355_4566001
   KEGG R00010, R06103; MetaNetX MNXR95163

2. D-glucose 1-epimerase (rxn01171_c0), EC 5.1.3.3
   D-Glucose ⇌ beta-D-Glucose  (cytosol)
   Genes: NZ_CP035385_1_1352680_1351652

3. aldose-1-epimerase (rxn08582_c0), EC 5.1.3.3
   beta D-Galactose ⇌ Galactose  (cytosol)
   Genes: NZ_CP035385_1_1352680_1351652
   MetaNetX MNXR99987

4. R06103 (rxn15002_c0), EC 3.2.1.28
   H2O + TRHL → 2 ALPHA-D-GLUCOSE  (cytosol)
   Genes: NZ_CP035385_1_2762849_2764342 or NZ_CP035385_1_4564355_4566001

5. Trehalase (rxn29921_c0), EC 3.2.1.28
   H2O + TRHL → 2 beta-D-Glucose  (cytosol)
   Genes: NZ_CP035385_1_2762849_2764342 or NZ_CP035385_1_4564355_4566001